One subsystem of AGORA2 Escherichia coli KTE103, a genome-scale metabolic model of Escherichia coli KTE103, version 2.01: 38 reactions and 68 genes.

reaction | equation | compartment | EC | gene rule | PMID
6-phospho-beta-glucosidase | Water + Salicin 6-phosphate -> 2-(Hydroxymethyl)phenol + D-Glucose 6-phosphate | cytosol | 3.2.1.86 | A1WQ_RS01560 or A1WQ_RS05835 or WP_000643218.1 or WP_001394742.1 or WP_000078757.1 or WP_000110361.1 | -
alpha-D-Glucose 6-phosphate ketol-isomerase | D-Glucose 6-phosphate <-> beta-D-glucose 6-phosphate | cytosol | 5.3.1.9 | WP_000789986.1 or A1WQ_RS22905 | -
beta-D-Glucose 6-phosphate ketol-isomerase | beta-D-glucose 6-phosphate <-> D-Fructose 6-phosphate | cytosol | 5.3.1.9 | A1WQ_RS22905 or WP_000789986.1 | -
Phosphofructokinase | ATP + D-Fructose 6-phosphate -> ADP + D-Fructose 1,6-bisphosphate + proton | cytosol | 2.7.1.11 | 1182702.3.147_22.peg or 1182702.3.2569_23.peg | -
Fructose-Bisphosphate Aldolase | D-Fructose 1,6-bisphosphate <-> Dihydroxyacetone phosphate + Glyceraldehyde 3-phosphate | cytosol | 4.1.2.13 | 1182702.3.3049_4.peg or 1182702.3.3967_5.peg | -
Triose-Phosphate Isomerase | Dihydroxyacetone phosphate <-> Glyceraldehyde 3-phosphate | cytosol | 5.3.1.1 | 1182702.3.151_45.peg | -
Glyceraldehyde-3-Phosphate Dehydrogenase | Glyceraldehyde 3-phosphate + Nicotinamide adenine dinucleotide + hydrogenphosphate <-> 3-Phospho-D-glyceroyl phosphate + proton + Nicotinamide adenine dinucleotide - reduced | cytosol | 1.2.1.12, 1.2.1.59 | 1182702.3.2286_11.peg | -
Acylphosphatase | 3-Phospho-D-glyceroyl phosphate + Water -> 3-Phospho-D-glycerate + proton + hydrogenphosphate | cytosol | 3.6.1.7 | A1WQ_RS16220 | -
Phosphoglycerate Kinase | 3-Phospho-D-glycerate + ATP <-> 3-Phospho-D-glyceroyl phosphate + ADP | cytosol | 2.7.2.3 | 1182702.3.3968_30.peg | -
Diphosphoglyceromutase | 3-Phospho-D-glyceroyl phosphate <-> 2,3-bisphosphonato-D-glycerate(5-) + proton | cytosol | 5.4.2.4 | A1WQ_RS10375 | -
Phosphoglycerate Mutase | D-Glycerate 2-phosphate <-> 3-Phospho-D-glycerate | cytosol | 5.4.2.1, 5.4.2.11, 5.4.2.12 | 1182702.3.1491_33.peg or 1182702.3.4784_34.peg or 1182702.3.703_33.peg | -
Fructose-Bisphosphatase | D-Fructose 1,6-bisphosphate + Water -> D-Fructose 6-phosphate + hydrogenphosphate | cytosol | 3.1.3.11 | 1182702.3.157_10.peg or 1182702.3.3972_10.peg or 1182702.3.485_8.peg | -
Glucose-6-Phosphate Isomerase | D-Glucose 6-phosphate <-> D-Fructose 6-phosphate | cytosol | 5.3.1.9 | 1182702.3.254_27.peg | -
phosphoglucomutase | beta D-Glucose 1-phosphate <-> beta-D-glucose 6-phosphate | cytosol | 5.4.2.2 | (A1WQ_RS14220 or WP_000775794.1) or (WP_000775794.1 or A1WQ_RS14220) | -
Phosphoglucomutase | D-Glucose 1-phosphate <-> D-Glucose 6-phosphate | cytosol | 5.4.2.2, 5.4.2.5, 5.4.2.8 | (A1WQ_RS17615 or WP_001297249.1) or (A1WQ_RS14220 or WP_000775794.1) | -
Salicin 6 phosphate glucohydrolase | Water + Salicin 6-phosphate -> 2-(Hydroxymethyl)phenol + beta-D-glucose 6-phosphate | cytosol | 3.2.1.86 | A1WQ_RS06690 or (WP_000110361.1 or A1WQ_RS05835 or A1WQ_RS01560 or WP_000643218.1 or WP_000078757.1 or WP_001394742.1) or (WP_000110361.1 or WP_000643218.1 or WP_000078757.1 or WP_001394742.1 or A1WQ_RS05835 or A1WQ_RS01560) | -
Arbutin 6-phosphate glucohydrolase | Arbutin 6-phosphate + Water -> D-Glucose 6-phosphate + Hydroquinone | cytosol | 3.2.1.86 | A1WQ_RS01560 or A1WQ_RS05835 or WP_000643218.1 or WP_001394742.1 or WP_000078757.1 or WP_000110361.1 | -
Arbutin 6-phosphate glucohydrolase | Arbutin 6-phosphate + Water -> beta-D-glucose 6-phosphate + Hydroquinone | cytosol | 3.2.1.86 | A1WQ_RS06690 or (WP_000078757.1 or WP_001394742.1 or WP_000643218.1 or A1WQ_RS05835 or A1WQ_RS01560 or WP_000110361.1) or (WP_000643218.1 or WP_001394742.1 or WP_000078757.1 or A1WQ_RS05835 or A1WQ_RS01560 or WP_000110361.1) | -
alpha-D-Hexose 1-phosphate 1,6-phosphomutase | alpha-D-Hexose 1-phosphate <-> alpha-D-Hexose 6-phosphate | cytosol | - | WP_000775794.1 or A1WQ_RS14220 | -
alcohol dehydrogenase (ethanol) | Ethanol + Nicotinamide adenine dinucleotide <-> Acetaldehyde + proton + Nicotinamide adenine dinucleotide - reduced | cytosol | 1.1.1.1, 1.1.1.71 | (A1WQ_RS02205 or WP_000061766.1 or WP_001301151.1 or A1WQ_RS19540 or A1WQ_RS27265 or WP_000741518.1 or A1WQ_RS21665 or A1WQ_RS14655 or A1WQ_RS13315 or WP_001058802.1) or (WP_001301151.1 or WP_000061766.1 or A1WQ_RS02205 or A1WQ_RS19540 or A1WQ_RS21665 or A1WQ_RS27265 or WP_000741518.1 or WP_001058802.1 or A1WQ_RS13315 or A1WQ_RS14655) | -
Aldehyde Dehydrogenase (Acetaldehyde, NAD) | Acetaldehyde + Water + Nicotinamide adenine dinucleotide -> Acetate + 2 proton + Nicotinamide adenine dinucleotide - reduced | cytosol | 1.2.1.3, 1.2.1.5 | WP_001075708.1 or WP_000115937.1 or WP_000183980.1 or WP_000153502.1 | -
Acetyl Coenzyme A Synthetase | Acetate + ATP + Coenzyme A -> Acetyl-CoA + AMP + Diphosphate | cytosol | 6.2.1.1 | WP_000078239.1 or A1WQ_RS22675 | -
pyruvate dehydrogenase (dihydrolipoamide) reversible | S-Acetyldihydrolipoamide + Coenzyme A <-> Acetyl-CoA + dihydrolipoamide | cytosol | 2.3.1.12 | A1WQ_RS20355 | -
pyruvate dehydrogenase (dihydrolipoamide dehydrogenase) | dihydrolipoamide + Nicotinamide adenine dinucleotide -> proton + lipoamide + Nicotinamide adenine dinucleotide - reduced | cytosol | 1.8.1.4 | A1WQ_RS20350 or A1WQ_RS20350 or A1WQ_RS19630 | -
aldehyde dehydrogenase D glyceraldehyde NAD | D-Glyceraldehyde + Water + Nicotinamide adenine dinucleotide -> D-glycerate + 2 proton + Nicotinamide adenine dinucleotide - reduced | cytosol | - | WP_000153502.1 or WP_000183980.1 or WP_000115937.1 or WP_001075708.1 | -
6-phospho-beta-glucosidase | 6-Phospho-beta-D-glucosyl-(1,4)-D-glucose + Water -> D-Glucose 6-phosphate + D-glucose | cytosol | 3.2.1.86 | (WP_000110361.1 or WP_000643218.1 or WP_000078757.1 or WP_001394742.1 or A1WQ_RS05835 or A1WQ_RS01560) or (WP_000110361.1 or A1WQ_RS05835 or A1WQ_RS01560 or WP_001394742.1 or WP_000078757.1 or WP_000643218.1) | -
aldose 1-epimerase (glucose), reversible | beta D-glucose <-> D-glucose | cytosol | 5.1.3.3 | A1WQ_RS17280 or A1WQ_RS17265 | -
Hexokinase (D-Glucose:ATP) | ATP + D-glucose -> ADP + D-Glucose 6-phosphate + proton | cytosol | 2.7.1.1, 2.7.1.2 | A1WQ_RS08400 or WP_000170346.1 | -
Enolase | D-Glycerate 2-phosphate <-> Water + Phosphoenolpyruvate | cytosol | 4.2.1.11 | 1182702.3.3832_3.peg | -
Pyruvate Kinase | ADP + proton + Phosphoenolpyruvate -> ATP + Pyruvate | cytosol | 2.7.1.40 | 1182702.3.2528_36.peg or 1182702.3.2712_36.peg | -
L-Lactate Dehydrogenase | L-lactate + Nicotinamide adenine dinucleotide <-> proton + Nicotinamide adenine dinucleotide - reduced + Pyruvate | cytosol | 1.1.1.27 | A1WQ_RS02120 or A1WQ_RS02120 | -
phosphoenolpyruvate synthase | ATP + Water + Pyruvate -> AMP + 2 proton + Phosphoenolpyruvate + hydrogenphosphate | cytosol | 2.7.9.2 | A1WQ_RS12370 or WP_000069375.1 | -
fructose-1-phosphate kinase | ATP + D-Fructose 1-phosphate -> ADP + D-Fructose 1,6-bisphosphate + proton | cytosol | 2.7.1.56 | ((WP_000091263.1 or A1WQ_RS09725) and unknown gene) or (WP_000053415.1 or A1WQ_RS17275) | -
Glucose-1-phosphatase, irreversible | D-Glucose 1-phosphate + Water -> D-glucose + hydrogenphosphate | cytosol | - | A1WQ_RS16060 | -
glucose-1-phosphate adenylyltransferase | ATP + D-Glucose 1-phosphate + proton -> ADP alpha-D-glucoside(2-) + Diphosphate | cytosol | 2.7.7.27 | unknown gene and (WP_000253975.1 or A1WQ_RS03000) | -
ATPD-glucose 6-phosphotransferase | ATP + beta D-glucose -> ADP + beta-D-glucose 6-phosphate + proton | cytosol | 2.7.1.1 | WP_000170346.1 or A1WQ_RS08400 | -
3-Phospho-D-erythronate hydro-lyase | 3-Phospho-D-erythronate <-> Water + Phosphoenol-4-deoxy-3-tetrulosonate | cytosol | - | WP_001255601.1 or A1WQ_RS09260 | -
Phosphofructokinase | ATP + D-Tagatose 6-phosphate -> ADP + proton + D-Tagatose 1,6-biphosphate | cytosol | 2.7.1.11 | (unknown gene and (A1WQ_RS09725 or WP_000091263.1)) or A1WQ_RS23430 or (WP_000053415.1 or A1WQ_RS17275) | -

Subsystem: Glycolysis/gluconeogenesis